521097.5 (emmamglass/ProbioticsAndWomensHealth): Pantothenate and CoA biosynthesis
Organism: Capnocytophaga ochracea DSM 7271
11 reactions and 8 genes.
The model file names no subsystems; reactions are grouped by the subsystem or pathway that their identifiers have in BiGG, VMH, KEGG or MetaCyc, so a group may be only a fragment of its pathway.
Gene identifiers with a prefix, such as coc:Coch_1531, appear to be sequence matches in KEGG and can belong to other species.

reaction | equation | compartment | EC | gene rule | PMID
rxn30578_c: 3-CH3-2-OXOBUTANOATE-OH-CH3-XFER-RXN | 3-Methyl-2-oxobutanoate + 5-10-Methylenetetrahydrofolate + H2O <-> 2-Dehydropantoate + Tetrahydrofolate | cytosol | 2.1.2.11 | coc:Coch_1531 | -
rxn02128_c: ATP:pantothenate 4'-phosphotransferase | Pantetheine + ATP <-> Phosphopantetheine + ADP + H+ | cytosol | 2.7.1.33, 2.7.1.34 | coc:Coch_0777 | -
rxn06022_c: [Acyl-carrier-protein] 4'-pantetheine-phosphohydrolase | H2O + ACP <-> apo-ACP + Phosphopantetheine + 2 H+ | cytosol | 3.1.4.14 | coc:Coch_0128 | -
rxn32643_c: Pantetheine-Phosphate Adenylyltransferase | ATP + Phosphopantetheine -> PPi + Dephospho-CoA | cytosol | 2.7.7.3 | coc:Coch_1371 | -
rxn33067_c: Dephospho-Coa Kinase | Dephospho-CoA + ATP -> ADP + CoA + H+ | cytosol | 2.7.1.24 | coc:Coch_1427 or pdt:Prede_1602 | -
rxn06023_c: CoA:apo-[acyl-carrier-protein] pantetheinephosphotransferase | CoA + apo-ACP <-> Adenosine 3-5-bisphosphate + ACP | cytosol | 2.7.8.-, 2.7.8.7 | coc:Coch_0671 | -
rxn03047_c: ATP:pantothenate 4'-phosphotransferase | N-Pantothenoylcysteine + ATP <-> (R)-4'-Phosphopantothenoyl-L-cysteine + ADP + H+ | cytosol | 2.7.1.33 | coc:Coch_0777 | -
rxn02341_c: N-[(R)-4'-Phosphopantothenoyl]-L-cysteine carboxy-lyase | (R)-4'-Phosphopantothenoyl-L-cysteine + H+ -> CO2 + Phosphopantetheine | cytosol | 4.1.1.36 | coc:Coch_1500 | -
R03018_c: ATP:pantothenate 4-phosphotransferase | H2O [cytosol] + ATP [cytosol] + PAN [extracellular] -> ADP [cytosol] + Phosphate [cytosol] + H+ [cytosol] + PAN [cytosol] | several | - | - | -
rxn12510_c: ATP:pantothenate 4'-phosphotransferase | PAN + ATP <-> 4-phosphopantothenate + ADP + H+ | cytosol | 2.7.1.33 | coc:Coch_0777 | -
rxn09177_c: (R)-4'-Phosphopantothenate:L-Cysteine Ligase | 4-phosphopantothenate + CTP + L-Cysteine -> PPi + CMP + 2 H+ + (R)-4'-Phosphopantothenoyl-L-cysteine | cytosol | 6.3.2.5 | coc:Coch_1500 | -